One subsystem of Lactobacillus crispatus 125-2-CHN (Tjmoutinho/Lactobacillus), a genome-scale metabolic model of Lactobacillus crispatus: 10 reactions and 10 genes.
The model file names no subsystems; reactions are grouped by the subsystem or pathway that their identifiers have in BiGG, VMH, KEGG or MetaCyc, so a group may be only a fragment of its pathway.

reaction | equation | compartment | EC | gene rule | PMID
alpha,alpha-Trehalose:orthophosphate beta-D-glucosyltransferase | Phosphate + TRHL <-> D-Glucose + beta-D-Glucose 1-phosphate | cytosol | 2.4.1.64 | 575595_._3_._peg_._1159 | -
Maltose:phosphate 1-beta-D-glucosyltransferase | Phosphate + Maltose <-> D-Glucose + beta-D-Glucose 1-phosphate | cytosol | 2.4.1.8 | 575595_._3_._peg_._1159 | -
alpha,alpha-Trehalose-6-phosphate phosphoglucohydrolase | H2O + Trehalose 6-phosphate <-> D-Glucose + D-glucose-6-phosphate | cytosol | 3.2.1.122, 3.2.1.93 | 575595_._3_._peg_._329 | -
Maltodextrin glucosidase (maltotriose) | H2O + Amylotriose <-> D-Glucose + Maltose | cytosol | 2.4.1.8, 3.2.1.20 | 575595_._3_._peg_._1157 | -
maltose glucohydrolase | H2O + Maltose -> 2 D-Glucose | cytosol | 3.2.1.20 | 575595_._3_._peg_._1157 or (575595_._3_._peg_._1860 or 575595_._3_._peg_._716) or 575595_._3_._peg_._1341 | -
beta-D-Glucose 1-phosphate 1,6-phosphomutase | beta-D-Glucose 1-phosphate <-> beta-D-Glucose 6-phosphate | cytosol | 5.4.2.6 | 575595_._3_._peg_._1160 or 575595_._3_._peg_._1160 | -
cellobiose glucohydrolase | H2O + CELB -> 2 beta-D-Glucose | cytosol | 3.2.1.21 | 575595_._3_._peg_._30 | -
3-phospho-D-glyceroyl-phosphate:alpha-D-glucose-1-phosphate 6-phosphotransferase | H+ + Glucose-1-phosphate + 1,3-Bisphospho-D-glycerate <-> 3-Phosphoglycerate + alpha-D-glucose-1,6-biphosphate | cytosol | 2.7.1.106 | 575595_._3_._peg_._188 | -
Maltose-6'-phosphate 6-phosphoglucohydrolase | H2O + maltose-6-phosphate -> D-Glucose + D-glucose-6-phosphate | cytosol | 3.2.1.122 | 575595_._3_._peg_._1354 | -
cellobiose glucohydrolase | H2O + CELB -> 2 D-Glucose | cytosol | 3.2.1.21, 3.2.1.74 | 575595_._3_._peg_._30 | -

Genes: 575595_._3_._peg_._1157, 575595_._3_._peg_._1860, 575595_._3_._peg_._716, 575595_._3_._peg_._1341, 575595_._3_._peg_._1159, 575595_._3_._peg_._30, 575595_._3_._peg_._188, 575595_._3_._peg_._1160, 575595_._3_._peg_._329, 575595_._3_._peg_._1354

Subsystem: Starch and sucrose metabolism